One subsystem of Negativibacillus_faecipullorum_corn_gapFilled_adapted (ParkinsonLab/Chicken_microbiome), a genome-scale metabolic model of an organism or community that the file does not name: 3 reactions and 1 gene.

1. UDPglucose 4-epimerase, EC 5.1.3.2
   UDP-glucose ⇌ UDP-galactose  (cytosol)
   Genes: k141_1104_2657_3673
   MetaNetX MNXR105057

2. UDP-N-acetyl-D-glucosamine 4-epimerase, EC 5.1.3.7
   UDP-N-acetylglucosamine ⇌ UDP-N-acetyl-D-galactosamine  (cytosol)
   Genes: k141_1104_2657_3673
   KEGG R00418; MetaNetX MNXR105027

3. dTDPglucose 4-epimerase, EC 5.1.3.2
   dTDPglucose ⇌ dTDP-galactose  (cytosol)
   Genes: k141_1104_2657_3673
   KEGG R02984; MetaNetX MNXR107867

Subsystem: mycolyl-arabinogalactan-peptidoglycan complex biosynthesis